Path2Models BMID000000140281: Retinol metabolism
Organism: Thermocrinis albus (strain DSM 14484 / JCM 11386 / HI 11/12)
2 reactions and 1 gene.
The model assigns no subsystems; reactions are grouped by the KEGG pathway of their KEGG reaction, so a group may be only a fragment of its pathway. Arrows are two-way because the pipeline did not curate directions.

1. retinol:NAD+ oxidoreductase, EC 1.1.1.1, 1.1.1.105
   H(+) + NADH(2-) + retinal <=> all-trans-retinol + NAD(+)  (intracellular)
   Genes: Thal_0399

2. retinol: NADP+ oxidoreductase, EC 1.1.1.-, 1.1.1.105, 1.1.1.300
   H(+) + retinal + NADPH <=> all-trans-retinol + NADP(+)  (intracellular)
   Genes: Thal_0399